Cardiolipin Biosynthesis CL(i-12:0/a-17:0/18:2(9Z,11Z)/i-17:0) (SMP0050102, PW051010)

Organism: Homo sapiens
Category: Disease

Description:
Cardiolipin (CL) is an important component of the inner mitochondrial membrane where it constitutes about 20% of the total lipid composition. It is essential for the optimal function of numerous enzymes that are involved in mitochondrial energy metabolism. (Wikipedia) Cardiolipin biosynthesis occurs mainly in the mitochondria, but there also exists an alternative synthesis route for CDP-diacylglycerol that takes place in the endoplasmic reticulum. This second route may supplement this pathway. All membrane-localized enzymes are coloured dark green in the image. First, dihydroxyacetone phosphate (or glycerone phosphate) from glycolysis is used by the cytosolic enzyme glycerol-3-phosphate dehydrogenase [NAD(+)] to synthesize sn-glycerol 3-phosphate. Second, the mitochondrial outer membrane enzyme glycerol-3-phosphate acyltransferase esterifies an acyl-group to the sn-1 position of sn-glycerol 3-phosphate to form 1-acyl-sn-glycerol 3-phosphate (lysophosphatidic acid or LPA). Third, the enzyme 1-acyl-sn-glycerol-3-phosphate acyltransferase converts LPA into phosphatidic acid (PA or 1,2-diacyl-sn-glycerol 3-phosphate) by esterifying an acyl-group to the sn-2 position of the glycerol backbone. PA is then transferred to the inner mitochondrial membrane to continue cardiolipin synthesis. Fourth, magnesium-dependent phosphatidate cytidylyltransferase catalyzes the conversion of PA into CDP-diacylglycerol. Fifth, CDP-diacylglycerol--glycerol-3-phosphate 3-phosphatidyltransferase synthesizes phosphatidylglycerophosphate (PGP). Sixth, phosphatidylglycerophosphatase and protein-tyrosine phosphatase dephosphorylates PGP to form phosphatidylglycerol (PG). Last, cardiolipin synthase catalyzes the synthesis of cardiolipin by transferring a phosphatidyl group from a second CDP-diacylglycerol to PG. It requires a divalent metal cation cofactor. Newly synthesized cardiolipins undergo remodeling, a process carried out by the enzyme tafazzin. A mutated tafazzin gene disrupts this post-synthetic remodeling and causes Barth syndrome (BTHS), an X-linked human disease (PMID: 16973164). BTHS patients seem to lack acyl specificity and consequently, many potential cardiolipin species can exist (PMID: 16226238).

Reactions and transport:
1. NADH + Dihydroxyacetone phosphate + Hydrogen Ion => NAD + Glycerol 3-phosphate; catalyst: Glycerol-3-phosphate dehydrogenase [NAD(+)], cytoplasmic (GPD1)
2. Isododecanoyl-CoA + Glycerol 3-phosphate => Coenzyme A + LPA(i-12:0/0:0); catalyst: Glycerol-3-phosphate acyltransferase 1, mitochondrial (GPAM)
3. LPA(i-12:0/0:0) + Anteisoheptadecanoyl-CoA => Coenzyme A + PA(i-12:0/a-17:0); catalyst: 1-acyl-sn-glycerol-3-phosphate acyltransferase epsilon (AGPAT5)
4. Cytidine triphosphate + PA(i-12:0/a-17:0) => CDP-DG(i-12:0/a-17:0) + Pyrophosphate; catalyst: Phosphatidate cytidylyltransferase 2 (CDS2); EC 2.7.7.41
5. CDP-DG(i-12:0/a-17:0) + Glycerol 3-phosphate => Cytidine monophosphate + PGP(i-12:0/a-17:0); catalyst: CDP-diacylglycerol--glycerol-3-phosphate 3-phosphatidyltransferase, mitochondrial (PGS1); EC 2.7.8.5
6. Water + PGP(i-12:0/a-17:0) => Phosphate + PG(i-12:0/a-17:0); catalyst: Phosphatidylglycerophosphatase and protein-tyrosine phosphatase 1 (PTPMT1)
7. CDP-DG(18:2(9Z,11Z)/i-17:0) + PG(i-12:0/a-17:0) => Cytidine monophosphate + CL(i-12:0/a-17:0/18:2(9Z,11Z)/i-17:0); catalyst: Cardiolipin synthase (CRLS1)

Linked pathways:
Glycolysis via Dihydroxyacetone phosphate

Proteins:
Phosphatidate cytidylyltransferase 2 (CDS2, O95674); Cardiolipin synthase (CRLS1, Q9UJA2); CDP-diacylglycerol--glycerol-3-phosphate 3-phosphatidyltransferase, mitochondrial (PGS1, Q32NB8); Glycerol-3-phosphate acyltransferase 1, mitochondrial (GPAM, Q9HCL2); Glycerol-3-phosphate dehydrogenase [NAD(+)], cytoplasmic (GPD1, P21695); Phosphatidylglycerophosphatase and protein-tyrosine phosphatase 1 (PTPMT1, Q8WUK0); 1-acyl-sn-glycerol-3-phosphate acyltransferase epsilon (AGPAT5, Q9NUQ2)

Metabolites:
Anteisoheptadecanoyl-CoA; CDP-DG(18:2(9Z,11Z)/i-17:0); CDP-DG(i-12:0/a-17:0); CL(i-12:0/a-17:0/18:2(9Z,11Z)/i-17:0); Coenzyme A; Cytidine monophosphate; Cytidine triphosphate; Dihydroxyacetone phosphate; Glycerol 3-phosphate; Hydrogen Ion; Isododecanoyl-CoA; LPA(i-12:0/0:0); NAD; NADH; PA(i-12:0/a-17:0); PG(i-12:0/a-17:0); PGP(i-12:0/a-17:0); Phosphate; Pyrophosphate; Water

References:
PMID 16678169, PMID 21173190, PMID 22409430, PMID 18238778, PMID 16460752, PMID 24549054, PMID 7772607, PMID 14702039, PMID 17974005